One subsystem of 1121088.10 (emmamglass/ProbioticsAndWomensHealth), a genome-scale metabolic model of Heyndrickxia coagulans DSM 1 = ATCC 7050: 15 reactions and 14 genes.
The model file names no subsystems; reactions are grouped by the subsystem or pathway that their identifiers have in BiGG, VMH, KEGG or MetaCyc, so a group may be only a fragment of its pathway.
Identifiers like lpil:LIP_0154 are KEGG genes, often of other species, which seem to stand in for this genome's matching genes.

- 5-Formyltetrahydrofolate + ATP => ADP + Phosphate + 5-10-Methenyltetrahydrofolate in the cytosol. 5-Formyltetrahydrofolate Cyclo-Ligase (EC 6.3.3.2), encoded by lpil:LIP_0154 or bcoa:BF29_97 or rum:CK1_06990.
- N-Formyl-GAR + 2 H+ + Tetrahydrofolate <=> 5-10-Methenyltetrahydrofolate + GAR + H2O in the cytosol. N2-Formyl-N1-(5-phospho-D-ribosyl)glycinamide formyltransferase (EC 2.1.2.2), encoded by bcoa:BF29_1856.
- H+ + 10-Formyltetrahydrofolate <=> H2O + 5-10-Methenyltetrahydrofolate in the cytosol. Methenyltetrahydrofolate Cyclohydrolase (EC 3.5.4.9), encoded by bck:BCO26_1656.
- NADPH + 5-10-Methenyltetrahydrofolate <=> NADP + 5-10-Methylenetetrahydrofolate in the cytosol. Methylenetetrahydrofolate Dehydrogenase (Nadp+) (EC 1.5.1.5), encoded by bck:BCO26_1656.
- NADH + H+ + 5-10-Methylenetetrahydrofolate <=> NAD + 5-Methyltetrahydrofolate in the cytosol. 5-Methyltetrahydrofolate:Nad+ Oxidoreductase (EC 1.5.1.20), encoded by sags:SaSA20_1663 or bbar:RHAL1_02630.
- NADPH + H+ + 5-10-Methylenetetrahydrofolate <=> NADP + 5-Methyltetrahydrofolate in the cytosol. 5,10-methylenetetrahydrofolate reductase (FADH)-(NADP) (EC 1.5.1.20), encoded by sags:SaSA20_1663 or bbar:RHAL1_02630.
- H+ + 5-Formyltetrahydrofolate => H2O + 5-10-Methenyltetrahydrofolate in the cytosol. RXN-6321 (EC 2.1.2.10), encoded by bcoa:BF29_737.
- L-Methionyl-tRNA + 10-Formyltetrahydrofolate <=> N-Formylmethionyl-tRNA + H+ + Tetrahydrofolate in the cytosol. 10-Formyltetrahydrofolate:L-methionyl-tRNA N-formyltransferase (EC 2.1.2.9), encoded by esi:Exig_1926 or bbgw:UT28_C0001G0808 or bck:BCO26_1081 or srb:P148_SR1C001G0826.
- Folate + 2 NADPH + 2 H+ <=> 2 NADP + Tetrahydrofolate in the cytosol. 5,6,7,8-Tetrahydrofolate:Nadp+ Oxidoreductase (EC 1.5.1.3), encoded by bcoa:BF29_269.
- NADP + Tetrahydrofolate <=> NADPH + H+ + Dihydrofolate in the cytosol. 5,6,7,8-tetrahydrofolate:NADP+ oxidoreductase (EC 1.5.1.3), encoded by bcoa:BF29_269.
- NAD + Dihydrofolate <=> NADH + H+ + Folate in the cytosol. Dihydrofolate:NAD+ oxidoreductase (EC 1.5.1.3), encoded by bcoa:BF29_269.
- 2 NAD + Tetrahydrofolate <=> 2 NADH + 2 H+ + Folate in the cytosol. 5,6,7,8-Tetrahydrofolate:NAD+ oxidoreductase (EC 1.5.1.3), encoded by bcoa:BF29_269.
- NADP + Dihydrofolate <=> NADPH + H+ + Folate in the cytosol. Dihydrofolate:NADP+ oxidoreductase (EC 1.5.1.3), encoded by bcoa:BF29_269.
- NADH + H+ + Dihydrofolate <=> NAD + Tetrahydrofolate in the cytosol. 5,6,7,8-Tetrahydrofolate:NAD+ oxidoreductase (EC 1.5.1.3), encoded by bcoa:BF29_269.
- ATP + Formate + Tetrahydrofolate <=> ADP + Phosphate + 10-Formyltetrahydrofolate in the cytosol. Formate--Tetrahydrofolate Ligase (EC 6.3.4.3), encoded by bcoa:BF29_262.

Genes: bcoa:BF29_1856, esi:Exig_1926, bbgw:UT28_C0001G0808, bck:BCO26_1081, srb:P148_SR1C001G0826, bck:BCO26_1656, lpil:LIP_0154, bcoa:BF29_97, rum:CK1_06990, sags:SaSA20_1663, bbar:RHAL1_02630, bcoa:BF29_737, bcoa:BF29_269, bcoa:BF29_262

Subsystem: One carbon pool by folate